A KEGG organism pathway
Organism: Streptococcus thermophilus JIM 8232 (Prokaryotes > Bacteria > Bacilli > Streptococcus)
Derived from the reference map by orthology, which does not show that the pathway is active here.
Only part of this genome's gene assignments is listed here.

Reactions
* Catechol => 2-Hydroxymuconate semialdehyde. Catechol + Oxygen <=> 2-Hydroxymuconate semialdehyde (R00816, EC 1.13.11.2). Catalysed by catechol 2,3-dioxygenase: STH8232_1566.
* 2-Hydroxymuconate <=> gamma-Oxalocrotonate (R03966, EC 5.3.2.6). Catalysed by 4-oxalocrotonate tautomerase: 4-OT (STH8232_1311).
* 4-Methylcatechol => 2-Hydroxy-5-methyl-cis,cis-muconic semialdehyde. 4-Methylcatechol + Oxygen <=> 2-Hydroxy-5-methyl-cis,cis-muconic semialdehyde (R05295, EC 1.13.11.2). Catalysed by catechol 2,3-dioxygenase: STH8232_1566.
* 2-Hydroxy-5-methyl-cis,cis-muconate <=> 2-Oxo-5-methyl-cis-muconate (R05389, EC 5.3.2.6). Catalysed by 4-oxalocrotonate tautomerase: 4-OT.
* 2-Carboxy-2,5-dihydro-5-oxofuran-2-acetate => 2-Oxo-2,3-dihydrofuran-5-acetate. 2-Carboxy-2,5-dihydro-5-oxofuran-2-acetate <=> 2-Oxo-2,3-dihydrofuran-5-acetate + CO2 (R03470, EC 4.1.1.44). Catalysed by 4-carboxymuconolactone decarboxylase: STH8232_0164.
* 2,3-Dihydroxytoluene => 2-Hydroxy-6-keto-2,4-heptadienoate. 2,3-Dihydroxytoluene + Oxygen <=> 2-Hydroxy-6-keto-2,4-heptadienoate (R04089, EC 1.13.11.2). Catalysed by catechol 2,3-dioxygenase: STH8232_1566.
* 3-Vinylcatechol => 2-Hydroxy-6-oxoocta-2,4,7-trienoate. 3-Vinylcatechol + Oxygen <=> 2-Hydroxy-6-oxoocta-2,4,7-trienoate (R05404, EC 1.13.11.2). Catalysed by catechol 2,3-dioxygenase: STH8232_1566.

Name of this pathway: Degradation of aromatic compounds - Streptococcus thermophilus JIM 8232
KEGG pathway stu01220
Class: Pathway map

Microorganisms are known to be capable of degrading diverse chemical substances including man-made chemicals in the environment that are mostly aromatic compounds. This diagram illustrates combination patterns of reaction modules for biodegradation of aromatic compounds, consisting of three main types of ring dihydroxylation modules, followed by meta- or ortho-cleavage modules, together with an optional preprocessing module for converting methyl group to carboxyl group on the aromatic ring.
